Cardiolipin Biosynthesis CL(i-12:0/a-17:0/i-19:0/i-16:0) (SMP0050334, PW051242)

Organism: Homo sapiens
Category: Disease

Summary
Cardiolipin (CL) is an important component of the inner mitochondrial membrane where it constitutes about 20% of the total lipid composition. It is essential for the optimal function of numerous enzymes that are involved in mitochondrial energy metabolism. (Wikipedia) Cardiolipin biosynthesis occurs mainly in the mitochondria, but there also exists an alternative synthesis route for CDP-diacylglycerol that takes place in the endoplasmic reticulum. This second route may supplement this pathway. All membrane-localized enzymes are coloured dark green in the image. First, dihydroxyacetone phosphate (or glycerone phosphate) from glycolysis is used by the cytosolic enzyme glycerol-3-phosphate dehydrogenase [NAD(+)] to synthesize sn-glycerol 3-phosphate. Second, the mitochondrial outer membrane enzyme glycerol-3-phosphate acyltransferase esterifies an acyl-group to the sn-1 position of sn-glycerol 3-phosphate to form 1-acyl-sn-glycerol 3-phosphate (lysophosphatidic acid or LPA). Third, the enzyme 1-acyl-sn-glycerol-3-phosphate acyltransferase converts LPA into phosphatidic acid (PA or 1,2-diacyl-sn-glycerol 3-phosphate) by esterifying an acyl-group to the sn-2 position of the glycerol backbone. PA is then transferred to the inner mitochondrial membrane to continue cardiolipin synthesis. Fourth, magnesium-dependent phosphatidate cytidylyltransferase catalyzes the conversion of PA into CDP-diacylglycerol. Fifth, CDP-diacylglycerol--glycerol-3-phosphate 3-phosphatidyltransferase synthesizes phosphatidylglycerophosphate (PGP). Sixth, phosphatidylglycerophosphatase and protein-tyrosine phosphatase dephosphorylates PGP to form phosphatidylglycerol (PG). Last, cardiolipin synthase catalyzes the synthesis of cardiolipin by transferring a phosphatidyl group from a second CDP-diacylglycerol to PG. It requires a divalent metal cation cofactor. Newly synthesized cardiolipins undergo remodeling, a process carried out by the enzyme tafazzin. A mutated tafazzin gene disrupts this post-synthetic remodeling and causes Barth syndrome (BTHS), an X-linked human disease (PMID: 16973164). BTHS patients seem to lack acyl specificity and consequently, many potential cardiolipin species can exist (PMID: 16226238).

Proteins
Phosphatidate cytidylyltransferase 2 (CDS2, O95674); Cardiolipin synthase (CRLS1, Q9UJA2); CDP-diacylglycerol--glycerol-3-phosphate 3-phosphatidyltransferase, mitochondrial (PGS1, Q32NB8); Glycerol-3-phosphate acyltransferase 1, mitochondrial (GPAM, Q9HCL2); Glycerol-3-phosphate dehydrogenase [NAD(+)], cytoplasmic (GPD1, P21695); Phosphatidylglycerophosphatase and protein-tyrosine phosphatase 1 (PTPMT1, Q8WUK0); 1-acyl-sn-glycerol-3-phosphate acyltransferase epsilon (AGPAT5, Q9NUQ2)

Metabolites
Anteisoheptadecanoyl-CoA; CDP-DG(i-12:0/a-17:0); CDP-DG(i-19:0/i-16:0); CL(i-12:0/a-17:0/i-19:0/i-16:0); Coenzyme A; Cytidine monophosphate; Cytidine triphosphate; Dihydroxyacetone phosphate; Glycerol 3-phosphate; Hydrogen Ion; Isododecanoyl-CoA; LPA(i-12:0/0:0); NAD; NADH; PA(i-12:0/a-17:0); PG(i-12:0/a-17:0); PGP(i-12:0/a-17:0); Phosphate; Pyrophosphate; Water

Steps
1. NADH + Dihydroxyacetone phosphate + Hydrogen Ion => NAD + Glycerol 3-phosphate; catalysed by Glycerol-3-phosphate dehydrogenase [NAD(+)], cytoplasmic (GPD1)
2. Isododecanoyl-CoA + Glycerol 3-phosphate => Coenzyme A + LPA(i-12:0/0:0); catalysed by Glycerol-3-phosphate acyltransferase 1, mitochondrial (GPAM)
3. LPA(i-12:0/0:0) + Anteisoheptadecanoyl-CoA => Coenzyme A + PA(i-12:0/a-17:0); catalysed by 1-acyl-sn-glycerol-3-phosphate acyltransferase epsilon (AGPAT5)
4. Cytidine triphosphate + PA(i-12:0/a-17:0) => CDP-DG(i-12:0/a-17:0) + Pyrophosphate; catalysed by Phosphatidate cytidylyltransferase 2 (CDS2); EC 2.7.7.41
5. CDP-DG(i-12:0/a-17:0) + Glycerol 3-phosphate => Cytidine monophosphate + PGP(i-12:0/a-17:0); catalysed by CDP-diacylglycerol--glycerol-3-phosphate 3-phosphatidyltransferase, mitochondrial (PGS1); EC 2.7.8.5
6. Water + PGP(i-12:0/a-17:0) => Phosphate + PG(i-12:0/a-17:0); catalysed by Phosphatidylglycerophosphatase and protein-tyrosine phosphatase 1 (PTPMT1)
7. CDP-DG(i-19:0/i-16:0) + PG(i-12:0/a-17:0) => Cytidine monophosphate + CL(i-12:0/a-17:0/i-19:0/i-16:0); catalysed by Cardiolipin synthase (CRLS1)

Linked pathways
Glycolysis via Dihydroxyacetone phosphate

References
PMID 16678169, PMID 21173190, PMID 22409430, PMID 18238778, PMID 16460752, PMID 24549054, PMID 7772607, PMID 14702039, PMID 17974005